One subsystem of Path2Models BMID000000141251, a genome-scale metabolic model of Acetobacter pasteurianus IFO 3283-03: 15 reactions and 15 genes.
The model assigns no subsystems; reactions are grouped by the KEGG pathway of their KEGG reaction, so a group may be only a fragment of its pathway. Arrows are two-way because the pipeline did not curate directions.

1. 3-Hydroxyisopentyl-CoA hydro-lyase, EC 4.2.1.17
   H2O + 3-methylbut-2-enoyl-CoA <-> 3-hydroxyisovaleryl-CoA  (intracellular)
   Genes: APA03_22590
   KEGG R04137

2. (2S,3S)-3-Hydroxy-2-methylbutanoyl-CoA hydro-liase, EC 4.2.1.17
   H2O + 2-methylbut-2-enoyl-CoA <-> (2S,3S)-3-hydroxy-2-methylbutanoyl-CoA(4-)  (intracellular)
   Genes: APA03_22590
   KEGG R04204

3. (S)-3-Hydroxyisobutyryl-CoA hydro-lyase, EC 4.2.1.17
   H2O + methacrylyl-CoA <-> (S)-3-hydroxyisobutyryl-CoA  (intracellular)
   Genes: APA03_22590
   KEGG R04224

4. L-Alanine:3-oxopropanoate aminotransferase, EC 2.6.1.18
   L-alanine zwitterion + (S)-methylmalonate semialdehyde <-> (S)-3-aminoisobutyric acid zwitterion + pyruvate  (intracellular)
   Genes: APA03_21580
   KEGG R04187

5. L-Isoleucine:oxygen oxidoreductase (deaminating), EC 1.4.3.2
   H2O + L-isoleucine zwitterion + dioxygen <-> NH4(+) + hydrogen peroxide + (S)-3-methyl-2-oxovalerate  (intracellular)
   Genes: APA03_19460 or APA03_21420
   KEGG R02197

6. L-Isoleucine:2-oxoglutarate aminotransferase, EC 2.6.1.42, 2.6.1.67
   2-oxoglutarate + L-isoleucine zwitterion <-> (S)-3-methyl-2-oxovalerate + L-glutamate  (intracellular)
   Genes: APA03_19460 or APA03_21420
   KEGG R02199

7. R07603, EC 1.2.4.4
   2 H(+) + (S)-3-methyl-2-oxovalerate + Thiamine diphosphate <-> CO(2) + 2-Methyl-1-hydroxybutyl-TPP  (intracellular)
   Genes: APA03_07680 or APA03_12150
   KEGG R07603

8. R07604, EC 1.2.4.4
   H(+) + [Dihydrolipoyllysine-residue (2-methylpropanoyl)transferase] S-(2-methylbutanoyl)dihydrolipoyllysine + Thiamine diphosphate <-> 2-Methyl-1-hydroxybutyl-TPP + Enzyme N6-(lipoyl)lysine  (intracellular)
   Genes: APA03_07680 or APA03_12150
   KEGG R07604

9. enzyme N6-(dihydrolipoyl)lysine:NAD+ oxidoreductase, EC 1.8.1.4
   H(+) + NADH(2-) + Enzyme N6-(lipoyl)lysine <-> dihydrolipoylprotein + NAD(+)  (intracellular)
   Genes: APA03_07680 or APA03_12150 or APA03_07660 or APA03_07670 or APA03_05940 or APA03_05950 or APA03_05960 or APA03_12160 or APA03_12170 or APA03_12180
   KEGG R07618

10. (S)-2-methylbutanoyl-CoA:enzyme N6-(dihydrolipoyl)lysine S-(2-methylbutanoyl)transferase, EC 2.3.1.168
   dihydrolipoylprotein + 2-methylbutanoyl-CoA <-> CoA + [Dihydrolipoyllysine-residue (2-methylpropanoyl)transferase] S-(2-methylbutanoyl)dihydrolipoyllysine  (intracellular)
   Genes: APA03_07680 or APA03_12150
   KEGG R03174

11. (S)-Methylmalonate semialdehyde:NAD+ oxidoreductase (CoA-propanoylating), EC 1.2.1.27
   CoA + NAD(+) + (S)-methylmalonate semialdehyde <-> NADH(2-) + CO(2) + propionyl-CoA(4-)  (intracellular)
   Genes: APA03_13920
   KEGG R00935

12. L-leucine:NAD+ oxidoreductase (deaminating), EC 1.4.1.9
   H(+) + NADH(2-) + NH4(+) + 4-methyl-2-oxopentanoate <-> L-leucine zwitterion + H2O + NAD(+)  (intracellular)
   Genes: APA03_19460 or APA03_21420
   KEGG R01088

13. L-Leucine:2-oxoglutarate aminotransferase, EC 2.6.1.42, 2.6.1.6, 2.6.1.67
   4-methyl-2-oxopentanoate + L-glutamate <-> L-leucine zwitterion + 2-oxoglutarate  (intracellular)
   Genes: APA03_19460 or APA03_21420
   KEGG R01090

14. L-Valine:2-oxoglutarate aminotransferase, EC 2.6.1.42, 2.6.1.6
   3-methyl-2-oxobutanoate + L-glutamate <-> L-valine zwitterion + 2-oxoglutarate  (intracellular)
   Genes: APA03_19460 or APA03_21420
   KEGG R01214

15. L-Valine:NAD+ oxidoreductase(deaminating), EC 1.4.1.23, 1.4.1.9
   H(+) + NADH(2-) + NH4(+) + 3-methyl-2-oxobutanoate <-> L-valine zwitterion + H2O + NAD(+)  (intracellular)
   Genes: APA03_19460 or APA03_21420
   KEGG R01434

Genes: APA03_07680, APA03_12150, APA03_07660, APA03_07670, APA03_05940, APA03_05950, APA03_05960, APA03_12160, APA03_12170, APA03_12180, APA03_22590, APA03_19460, APA03_21420, APA03_13920, APA03_21580

Subsystem: Valine, leucine and isoleucine degradation